GCF_001421965 (apachecolab/GEM-Generation-Pipeline): Carbohydrates and related molecules
Organism: an organism or community that the file does not name
5 reactions and 4 genes.
The model file names no subsystems; reactions are grouped by the subsystem or pathway that their identifiers have in BiGG, VMH, KEGG or MetaCyc, so a group may be only a fragment of its pathway.

1. Aldehyde dehydrogenase  propanal  NAD (ALDD3)
   H2O + NAD+ + Propanal => 2 H+ + NADH + Propionate (n-C3:0)  (cytosol)

2. Arabinose reductase (ARABRr), EC 1.1.1.2, 1.1.1.21
   L-Arabinose + H+ + NADPH <=> L Arabinitol + NADP+  (cytosol)
   Genes: WP_056003316.1

3. FORAMD, EC 3.5.1.49
   Formamide + H2O => Formate + Ammonium  (cytosol)
   Genes: WP_055998139.1

4. Alpha N arabinofuranosidase (LAAF)
   Alpha L Arabinan + 3 H2O => 3 L-Arabinose  (extracellular space)
   Genes: WP_056001259.1

5. Maltodextrin glucosidase  dextrin (MLTG6)
   Dextrin + 2 H2O => 2 D-Glucose  (cytosol)
   Genes: WP_235531742.1